Fatty acid synthesis in Mycobacterium abscessus 3A 0930 S (part 1 of 2)
Subsystem of AGORA2 Mycobacterium abscessus 3A 0930 S, a genome-scale metabolic model of Mycobacterium abscessus 3A 0930 S, version 2.01. It holds 149 reactions and 92 genes.
Reactions are grouped by the subsystem they have in other AGORA2 strains.

1. 2-methylpropionyl-ACPmalonyl-[acyl-carrier-protein] C-acyltransferase (decarboxylating), EC 2.3.1.41
   2-methylpropionyl-ACP,isobutyryl-ACP + H+ + Malonyl-[acyl-carrier protein] => 4-methyl-3-oxo-pentanoyl-ACP + acyl carrier protein + CO2  (cytoplasm)
   Genes: (HJ92_RS02540 or HJ92_RS17465 or HJ92_RS17475 or HJ92_RS18220) and (HJ92_RS16855 or HJ92_RS07870 or HJ92_RS21865)
   MetaNetX MNXR47568

2. 4-methyl-3-oxo-pentanoyl-ACPNADP+ oxidoreductase, EC 1.1.1.100
   4-methyl-3-oxo-pentanoyl-ACP + H+ + NADPH <=> 4-methyl-3-hydroxy-pentanoyl-ACP + NADP+  (cytoplasm)
   Genes: HJ92_RS02190 or HJ92_RS20570 or HJ92_RS03350 or HJ92_RS00430 or HJ92_RS17455 or HJ92_RS21465 or HJ92_RS22795 or HJ92_RS08605 or HJ92_RS21055 or HJ92_RS05405 or HJ92_RS12200 or HJ92_RS06320
   MetaNetX MNXR27684

3. 3-methylbutanoyl-ACPmalonyl-[acyl-carrier-protein] C-acyltransferase (decarboxylating), EC 2.3.1.41
   3-methylbutanoyl-ACP,isovaleryl-ACP + H+ + Malonyl-[acyl-carrier protein] => 5-methyl-3-oxo-hexanoyl-ACP + acyl carrier protein + CO2  (cytoplasm)
   Genes: (HJ92_RS21865 or HJ92_RS07870 or HJ92_RS16855) and (HJ92_RS02540 or HJ92_RS17475 or HJ92_RS17465 or HJ92_RS18220)
   MetaNetX MNXR47561

4. 5-methyl-3-oxo-hexanoyl-ACPNADP+ oxidoreductase, EC 1.1.1.100
   5-methyl-3-oxo-hexanoyl-ACP + H+ + NADPH <=> 5-methyl-3-hydroxy-hexanoyl-ACP + NADP+  (cytoplasm)
   Genes: HJ92_RS06320 or HJ92_RS12200 or HJ92_RS05405 or HJ92_RS21055 or HJ92_RS08605 or HJ92_RS22795 or HJ92_RS21465 or HJ92_RS17455 or HJ92_RS00430 or HJ92_RS03350 or HJ92_RS02190 or HJ92_RS20570
   MetaNetX MNXR27659

5. 5-methyl-3-hydroxy-hexanoyl-ACP hydro-lyase, EC 4.2.1.59
   5-methyl-3-hydroxy-hexanoyl-ACP => 5-methyl-trans-hex-2-enoyl-ACP + H2O  (cytoplasm)
   MetaNetX MNXR27660

6. 5mthex2eACP[c][e]:nad[c]P+ oxidoreductase (A-specific), EC 1.3.1.10
   5-methyl-trans-hex-2-enoyl-ACP + H+ + NADPH => 5-methyl-hexanoyl-ACP + NADP+  (cytoplasm)
   Genes: HJ92_RS23390
   MetaNetX MNXR27661

7. 5-methyl-hexanoyl-ACPmalonyl-[acyl-carrier-protein] C-acyltransferase (decarboxylating), EC 2.3.1.41
   5-methyl-hexanoyl-ACP + H+ + Malonyl-[acyl-carrier protein] => 7-methyl-3-oxo-octanoyl-ACP + acyl carrier protein + CO2  (cytoplasm)
   Genes: (HJ92_RS18220 or HJ92_RS02540 or HJ92_RS17475 or HJ92_RS17465) and (HJ92_RS21865 or HJ92_RS16855 or HJ92_RS07870)
   MetaNetX MNXR47562

8. 7-methyl-3-oxo-octanoyl-ACPNADP+ oxidoreductase, EC 1.1.1.100
   7-methyl-3-oxo-octanoyl-ACP + H+ + NADPH <=> 7-methyl-3-hydroxy-octanoyl-ACP + NADP+  (cytoplasm)
   Genes: HJ92_RS21465 or HJ92_RS02190 or HJ92_RS20570 or HJ92_RS03350 or HJ92_RS17455 or HJ92_RS00430 or HJ92_RS06320 or HJ92_RS12200 or HJ92_RS21055 or HJ92_RS08605 or HJ92_RS22795 or HJ92_RS05405
   MetaNetX MNXR27663

9. 7-methyl-3-hydroxy-octanoyl-ACP hydro-lyase, EC 4.2.1.59
   7-methyl-3-hydroxy-octanoyl-ACP => 7-methyl-trans-oct-2-enoyl-ACP + H2O  (cytoplasm)
   MetaNetX MNXR27664

10. 7mtoct2eACP[c][e]:nad[c]P+ oxidoreductase (A-specific), EC 1.3.1.10
   7-methyl-trans-oct-2-enoyl-ACP + H+ + NADPH => 7-methyl-octanoyl-ACP + NADP+  (cytoplasm)
   Genes: HJ92_RS23390
   MetaNetX MNXR27665

11. 7-methyl-octanoyl-ACPmalonyl-[acyl-carrier-protein] C-acyltransferase (decarboxylating), EC 2.3.1.41
   7-methyl-octanoyl-ACP + H+ + Malonyl-[acyl-carrier protein] => 9-methyl-3-oxo-decanoyl-ACP + acyl carrier protein + CO2  (cytoplasm)
   Genes: (HJ92_RS21865 or HJ92_RS16855 or HJ92_RS07870) and (HJ92_RS02540 or HJ92_RS17465 or HJ92_RS17475 or HJ92_RS18220)
   MetaNetX MNXR47563

12. 9-methyl-3-oxo-decanoyl-ACPNADP+ oxidoreductase, EC 1.1.1.100
   9-methyl-3-oxo-decanoyl-ACP + H+ + NADPH <=> 9-methyl-3-hydroxy-decanoyl-ACP + NADP+  (cytoplasm)
   Genes: HJ92_RS21465 or HJ92_RS02190 or HJ92_RS03350 or HJ92_RS20570 or HJ92_RS17455 or HJ92_RS00430 or HJ92_RS06320 or HJ92_RS12200 or HJ92_RS21055 or HJ92_RS08605 or HJ92_RS22795 or HJ92_RS05405
   MetaNetX MNXR27667

13. 9-methyl-3-hydroxy-decanoyl-ACP hydro-lyase, EC 4.2.1.59
   9-methyl-3-hydroxy-decanoyl-ACP => 9-methyl-trans-dec-2-enoyl-ACP + H2O  (cytoplasm)
   MetaNetX MNXR27668

14. 9mtdec2eACP[c][e]:nad[c]P+ oxidoreductase (A-specific, EC 1.3.1.10
   9-methyl-trans-dec-2-enoyl-ACP + H+ + NADPH => 9-methyl-decanoyl-ACP + NADP+  (cytoplasm)
   Genes: HJ92_RS23390
   MetaNetX MNXR27669

15. 9-methyl-decanoyl-ACPmalonyl-[acyl-carrier-protein] C-acyltransferase (decarboxylating), EC 2.3.1.41
   9-methyl-decanoyl-ACP + H+ + Malonyl-[acyl-carrier protein] => 11-methyl-3-oxo-dodecanoyl-ACP + acyl carrier protein + CO2  (cytoplasm)
   Genes: (HJ92_RS02540 or HJ92_RS17465 or HJ92_RS17475 or HJ92_RS18220) and (HJ92_RS07870 or HJ92_RS16855 or HJ92_RS21865)
   MetaNetX MNXR47564

16. 11-methyl-3-oxo-dodecanoyl-ACPNADP+ oxidoreductase, EC 1.1.1.100
   11-methyl-3-oxo-dodecanoyl-ACP + H+ + NADPH <=> 11-methyl-3-hydroxy-dodecanoyl-ACP + NADP+  (cytoplasm)
   Genes: HJ92_RS05405 or HJ92_RS22795 or HJ92_RS21055 or HJ92_RS08605 or HJ92_RS12200 or HJ92_RS06320 or HJ92_RS00430 or HJ92_RS17455 or HJ92_RS02190 or HJ92_RS20570 or HJ92_RS03350 or HJ92_RS21465
   MetaNetX MNXR27671

17. 11-methyl-3-hydroxy-dodecanoyl-ACP hydro-lyase, EC 4.2.1.59
   11-methyl-3-hydroxy-dodecanoyl-ACP => 11-methyl-trans-dodec-2-enoyl-ACP + H2O  (cytoplasm)
   MetaNetX MNXR27672

18. 11mtddec2eACP[c][e]:nad[c]P+ oxidoreductase (A-specific), EC 1.3.1.10
   11-methyl-trans-dodec-2-enoyl-ACP + H+ + NADPH => 11-methyl-dodecanoyl-ACP + NADP+  (cytoplasm)
   Genes: HJ92_RS23390
   MetaNetX MNXR27673

19. 11-methyl-dodecanoyl-ACPmalonyl-[acyl-carrier-protein] C-acyltransferase (decarboxylating), EC 2.3.1.41
   11-methyl-dodecanoyl-ACP + H+ + Malonyl-[acyl-carrier protein] => 13-methyl-3-oxo-tetra-decanoyl-ACP + acyl carrier protein + CO2  (cytoplasm)
   Genes: (HJ92_RS21865 or HJ92_RS16855 or HJ92_RS07870) and (HJ92_RS18220 or HJ92_RS02540 or HJ92_RS17465 or HJ92_RS17475)
   MetaNetX MNXR47565

20. 13-methyl-3-oxo-tetra-decanoyl-ACPNADP+ oxidoreductase, EC 1.1.1.100
   13-methyl-3-oxo-tetra-decanoyl-ACP + H+ + NADPH <=> 13-methyl-3-hydroxy-tetra-decanoyl-ACP + NADP+  (cytoplasm)
   Genes: HJ92_RS05405 or HJ92_RS08605 or HJ92_RS21055 or HJ92_RS22795 or HJ92_RS06320 or HJ92_RS12200 or HJ92_RS17455 or HJ92_RS00430 or HJ92_RS02190 or HJ92_RS20570 or HJ92_RS03350 or HJ92_RS21465
   MetaNetX MNXR27675

21. 13-methyl-3-hydroxy-tetra-decanoyl-ACP hydro-lyase, EC 4.2.1.59
   13-methyl-3-hydroxy-tetra-decanoyl-ACP => 13-methyl-trans-tetra-dec-2-enoyl-ACP + H2O  (cytoplasm)
   MetaNetX MNXR27676

22. 13mtmrs2eACP[c][e]:nad[c]P+ oxidoreductase (A-specific), EC 1.3.1.10
   13-methyl-trans-tetra-dec-2-enoyl-ACP + H+ + NADPH => 13-methyl-tetra-decanoyl-ACP + NADP+  (cytoplasm)
   Genes: HJ92_RS23390
   MetaNetX MNXR27677

23. 13-methyl-tetra-decanoyl-ACPmalonyl-[acyl-carrier-protein] C-acyltransferase (decarboxylating), EC 2.3.1.41
   13-methyl-tetra-decanoyl-ACP + H+ + Malonyl-[acyl-carrier protein] => 15-methyl-3-oxo-hexa-decanoyl-ACP + acyl carrier protein + CO2  (cytoplasm)
   Genes: (HJ92_RS17475 or HJ92_RS17465 or HJ92_RS02540 or HJ92_RS18220) and (HJ92_RS16855 or HJ92_RS07870 or HJ92_RS21865)
   MetaNetX MNXR47566

24. 15-methyl-3-oxo-hexa-decanoyl-ACPNADP+ oxidoreductase, EC 1.1.1.100
   15-methyl-3-oxo-hexa-decanoyl-ACP + H+ + NADPH <=> 15-methyl-3-hydroxy-hexa-decanoyl-ACP + NADP+  (cytoplasm)
   Genes: HJ92_RS21465 or HJ92_RS00430 or HJ92_RS17455 or HJ92_RS02190 or HJ92_RS03350 or HJ92_RS20570 or HJ92_RS12200 or HJ92_RS06320 or HJ92_RS05405 or HJ92_RS22795 or HJ92_RS21055 or HJ92_RS08605
   MetaNetX MNXR27679

25. 15-methyl-3-hydroxy-hexa-decanoyl-ACP hydro-lyase, EC 4.2.1.59
   15-methyl-3-hydroxy-hexa-decanoyl-ACP => 15-methyl-trans-hexa-dec-2-enoyl-ACP + H2O  (cytoplasm)
   MetaNetX MNXR27680

26. 15mtpalm2eACP[c][e]:nad[c]P+ oxidoreductase (A-specific), EC 1.3.1.10
   15-methyl-trans-hexa-dec-2-enoyl-ACP + H+ + NADPH => 15-methyl-hexa-decanoyl-ACP + NADP+  (cytoplasm)
   Genes: HJ92_RS23390
   MetaNetX MNXR27681

27. 15-methyl-trans-hexa-dec-2-enoyl-ACPNAD+ oxidoreductase (A-specific), EC 1.3.1.9
   15-methyl-trans-hexa-dec-2-enoyl-ACP + H+ + NADH => 15-methyl-hexa-decanoyl-ACP + NAD+  (cytoplasm)
   Genes: HJ92_RS12205
   MetaNetX MNXR27718

28. 13-methyl-trans-tetra-dec-2-enoyl-ACPNAD+ oxidoreductase (A-specific), EC 1.3.1.9
   13-methyl-trans-tetra-dec-2-enoyl-ACP + H+ + NADH => 13-methyl-tetra-decanoyl-ACP + NAD+  (cytoplasm)
   Genes: HJ92_RS12205
   MetaNetX MNXR27717

29. 11-methyl-trans-dodec-2-enoyl-ACPNAD+ oxidoreductase (A-specific), EC 1.3.1.9
   11-methyl-trans-dodec-2-enoyl-ACP + H+ + NADH => 11-methyl-dodecanoyl-ACP + NAD+  (cytoplasm)
   Genes: HJ92_RS12205
   MetaNetX MNXR27716

30. 9-methyl-trans-dec-2-enoyl-ACPNAD+ oxidoreductase (A-specific), EC 1.3.1.9
   9-methyl-trans-dec-2-enoyl-ACP + H+ + NADH => 9-methyl-decanoyl-ACP + NAD+  (cytoplasm)
   Genes: HJ92_RS12205
   MetaNetX MNXR27715

31. 7-methyl-trans-oct-2-enoyl-ACPNAD+ oxidoreductase (A-specific), EC 1.3.1.9
   7-methyl-trans-oct-2-enoyl-ACP + H+ + NADH => 7-methyl-octanoyl-ACP + NAD+  (cytoplasm)
   Genes: HJ92_RS12205
   MetaNetX MNXR27714

32. 5-methyl-trans-hex-2-enoyl-ACPNAD+ oxidoreductase (A-specific), EC 1.3.1.9
   5-methyl-trans-hex-2-enoyl-ACP + H+ + NADH => 5-methyl-hexanoyl-ACP + NAD+  (cytoplasm)
   Genes: HJ92_RS12205
   MetaNetX MNXR27713

33. 4-methyl-3-oxo-hexanoyl-ACPmalonyl-[acyl-carrier-protein] C-acyltransferase (decarboxylating), EC 2.3.1.41
   2-methylbutanoyl-ACP,2-methylbutyryl-ACP + H+ + Malonyl-[acyl-carrier protein] => 4-methyl-3-oxo-hexanoyl-ACP + acyl carrier protein + CO2  (cytoplasm)
   Genes: (HJ92_RS02540 or HJ92_RS17475 or HJ92_RS17465 or HJ92_RS18220) and (HJ92_RS21865 or HJ92_RS07870 or HJ92_RS16855)
   MetaNetX MNXR47554

34. 4-methyl-3-oxo-hexanoyl-ACPNADP+ oxidoreductase, EC 1.1.1.100
   4-methyl-3-oxo-hexanoyl-ACP + H+ + NADPH <=> 4-methyl-3-hydroxy-hexanoyl-ACP + NADP+  (cytoplasm)
   Genes: HJ92_RS03350 or HJ92_RS02190 or HJ92_RS20570 or HJ92_RS17455 or HJ92_RS00430 or HJ92_RS21465 or HJ92_RS21055 or HJ92_RS08605 or HJ92_RS22795 or HJ92_RS05405 or HJ92_RS06320 or HJ92_RS12200
   MetaNetX MNXR27634

35. 4-methyl-3-hydroxy-hexanoyl-ACP hydro-lyase, EC 4.2.1.59
   4-methyl-3-hydroxy-hexanoyl-ACP => 4-methyl-trans-hex-2-enoyl-ACP + H2O  (cytoplasm)
   MetaNetX MNXR27635

36. 4mthex2eACP[c][e]:nad[c]P+ oxidoreductase (A-specific), EC 1.3.1.10
   4-methyl-trans-hex-2-enoyl-ACP + H+ + NADPH => 4-methyl-hexanoyl-ACP + NADP+  (cytoplasm)
   Genes: HJ92_RS23390
   MetaNetX MNXR27636

37. 4-methyl-hexanoyl-ACPmalonyl-[acyl-carrier-protein] C-acyltransferase (decarboxylating), EC 2.3.1.41
   4-methyl-hexanoyl-ACP + H+ + Malonyl-[acyl-carrier protein] => 6-methyl-3-oxo-octanoyl-ACP + acyl carrier protein + CO2  (cytoplasm)
   Genes: (HJ92_RS21865 or HJ92_RS16855 or HJ92_RS07870) and (HJ92_RS17465 or HJ92_RS17475 or HJ92_RS02540 or HJ92_RS18220)
   MetaNetX MNXR47555

38. 6-methyl-3-oxo-octanoyl-ACPNADP+ oxidoreductase, EC 1.1.1.100
   6-methyl-3-oxo-octanoyl-ACP + H+ + NADPH <=> 6-methyl-3-hydroxy-octanoyl-ACP + NADP+  (cytoplasm)
   Genes: HJ92_RS12200 or HJ92_RS06320 or HJ92_RS22795 or HJ92_RS21055 or HJ92_RS08605 or HJ92_RS05405 or HJ92_RS21465 or HJ92_RS02190 or HJ92_RS03350 or HJ92_RS20570 or HJ92_RS00430 or HJ92_RS17455
   MetaNetX MNXR27638

39. 6-methyl-3-hydroxy-octanoyl-ACP hydro-lyase, EC 4.2.1.59
   6-methyl-3-hydroxy-octanoyl-ACP => 6-methyl-trans-oct-2-enoyl-ACP + H2O  (cytoplasm)
   MetaNetX MNXR27639

40. 6mtoct2eACP[c][e]:nad[c]P+ oxidoreductase (A-specific), EC 1.3.1.10
   6-methyl-trans-oct-2-enoyl-ACP + H+ + NADPH => 6-methyl-octanoyl-ACP + NADP+  (cytoplasm)
   Genes: HJ92_RS23390
   MetaNetX MNXR27640

41. 6-methyl-octanoyl-ACPmalonyl-[acyl-carrier-protein] C-acyltransferase (decarboxylating), EC 2.3.1.41
   6-methyl-octanoyl-ACP + H+ + Malonyl-[acyl-carrier protein] => 8-methyl-3-oxo-decanoyl-ACP + acyl carrier protein + CO2  (cytoplasm)
   Genes: (HJ92_RS18220 or HJ92_RS02540 or HJ92_RS17465 or HJ92_RS17475) and (HJ92_RS07870 or HJ92_RS16855 or HJ92_RS21865)
   MetaNetX MNXR47556

42. 8-methyl-3-oxo-decanoyl-ACPNADP+ oxidoreductase, EC 1.1.1.100
   8-methyl-3-oxo-decanoyl-ACP + H+ + NADPH <=> 8-methyl-3-hydroxy-decanoyl-ACP + NADP+  (cytoplasm)
   Genes: HJ92_RS06320 or HJ92_RS12200 or HJ92_RS21055 or HJ92_RS08605 or HJ92_RS22795 or HJ92_RS05405 or HJ92_RS21465 or HJ92_RS02190 or HJ92_RS20570 or HJ92_RS03350 or HJ92_RS17455 or HJ92_RS00430
   MetaNetX MNXR27642

43. 8-methyl-3-hydroxy-decanoyl-ACP hydro-lyase, EC 4.2.1.59
   8-methyl-3-hydroxy-decanoyl-ACP => 8-methyl-trans-dec-2-enoyl-ACP + H2O  (cytoplasm)
   MetaNetX MNXR27643

44. 8mtdec2eACP[c][e]:nad[c]P+ oxidoreductase (A-specific), EC 1.3.1.10
   8-methyl-trans-dec-2-enoyl-ACP + H+ + NADPH => 8-methyl-decanoyl-ACP + NADP+  (cytoplasm)
   Genes: HJ92_RS23390
   MetaNetX MNXR27644

45. 8-methyl-decanoyl-ACPmalonyl-[acyl-carrier-protein] C-acyltransferase (decarboxylating), EC 2.3.1.41
   8-methyl-decanoyl-ACP + H+ + Malonyl-[acyl-carrier protein] => 10-methyl-3-oxo-dodecanoyl-ACP + acyl carrier protein + CO2  (cytoplasm)
   Genes: (HJ92_RS18220 or HJ92_RS02540 or HJ92_RS17465 or HJ92_RS17475) and (HJ92_RS07870 or HJ92_RS16855 or HJ92_RS21865)
   MetaNetX MNXR47557

46. 10-methyl-3-oxo-dodecanoyl-ACPNADP+ oxidoreductase, EC 1.1.1.100
   10-methyl-3-oxo-dodecanoyl-ACP + H+ + NADPH <=> 10-methyl-3-hydroxy-dodecanoyl-ACP + NADP+  (cytoplasm)
   Genes: HJ92_RS12200 or HJ92_RS06320 or HJ92_RS05405 or HJ92_RS22795 or HJ92_RS08605 or HJ92_RS21055 or HJ92_RS21465 or HJ92_RS00430 or HJ92_RS17455 or HJ92_RS02190 or HJ92_RS20570 or HJ92_RS03350
   MetaNetX MNXR27646

47. 10-methyl-3-hydroxy-dodecanoyl-ACP hydro-lyase, EC 4.2.1.59
   10-methyl-3-hydroxy-dodecanoyl-ACP => 10-methyl-trans-dodec-2-enoyl-ACP + H2O  (cytoplasm)
   MetaNetX MNXR27647

48. 10mtddec2eACP[c][e]:nad[c]P+ oxidoreductase (A-specific), EC 1.3.1.10
   10-methyl-trans-dodec-2-enoyl-ACP + H+ + NADPH => 10-methyl-dodecanoyl-ACP + NADP+  (cytoplasm)
   Genes: HJ92_RS23390
   MetaNetX MNXR27648

49. 10-methyl-dodecanoyl-ACPmalonyl-[acyl-carrier-protein] C-acyltransferase (decarboxylating), EC 2.3.1.41
   10-methyl-dodecanoyl-ACP + H+ + Malonyl-[acyl-carrier protein] => 12-methyl-3-oxo-tetra-decanoyl-ACP + acyl carrier protein + CO2  (cytoplasm)
   Genes: (HJ92_RS02540 or HJ92_RS17475 or HJ92_RS17465 or HJ92_RS18220) and (HJ92_RS16855 or HJ92_RS07870 or HJ92_RS21865)
   MetaNetX MNXR47558

50. 12-methyl-3-oxo-tetra-decanoyl-ACPNADP+ oxidoreductase, EC 1.1.1.100
   12-methyl-3-oxo-tetra-decanoyl-ACP + H+ + NADPH <=> 12-methyl-3-hydroxy-tetra-decanoyl-ACP + NADP+  (cytoplasm)
   Genes: HJ92_RS12200 or HJ92_RS06320 or HJ92_RS05405 or HJ92_RS22795 or HJ92_RS08605 or HJ92_RS21055 or HJ92_RS21465 or HJ92_RS00430 or HJ92_RS17455 or HJ92_RS20570 or HJ92_RS02190 or HJ92_RS03350
   MetaNetX MNXR27650

51. 12-methyl-3-hydroxy-tetra-decanoyl-ACP hydro-lyase, EC 4.2.1.59
   12-methyl-3-hydroxy-tetra-decanoyl-ACP => 12-methyl-trans-tetra-dec-2-enoyl-ACP + H2O  (cytoplasm)
   MetaNetX MNXR27651

52. 12mtmrs2eACP[c][e]:nad[c]P+ oxidoreductase (A-specific), EC 1.3.1.10
   12-methyl-trans-tetra-dec-2-enoyl-ACP + H+ + NADPH => 12-methyl-tetra-decanoyl-ACP + NADP+  (cytoplasm)
   Genes: HJ92_RS23390
   MetaNetX MNXR27652

53. 12-methyl-tetra-decanoyl-ACPmalonyl-[acyl-carrier-protein] C-acyltransferase (decarboxylating), EC 2.3.1.41
   12-methyl-tetra-decanoyl-ACP + H+ + Malonyl-[acyl-carrier protein] => 14-methyl-3-oxo-hexa-decanoyl-ACP + acyl carrier protein + CO2  (cytoplasm)
   Genes: (HJ92_RS18220 or HJ92_RS02540 or HJ92_RS17465 or HJ92_RS17475) and (HJ92_RS21865 or HJ92_RS16855 or HJ92_RS07870)
   MetaNetX MNXR47559

54. 14-methyl-3-oxo-hexa-decanoyl-ACPNADP+ oxidoreductase, EC 1.1.1.100
   14-methyl-3-oxo-hexa-decanoyl-ACP + H+ + NADPH <=> 14-methyl-3-hydroxy-hexa-decanoyl-ACP + NADP+  (cytoplasm)
   Genes: HJ92_RS12200 or HJ92_RS06320 or HJ92_RS05405 or HJ92_RS22795 or HJ92_RS08605 or HJ92_RS21055 or HJ92_RS21465 or HJ92_RS00430 or HJ92_RS17455 or HJ92_RS02190 or HJ92_RS03350 or HJ92_RS20570
   MetaNetX MNXR27654

55. 14-methyl-3-hydroxy-hexa-decanoyl-ACP hydro-lyase, EC 4.2.1.59
   14-methyl-3-hydroxy-hexa-decanoyl-ACP => 14-methyl-trans-hexa-dec-2-enoyl-ACP + H2O  (cytoplasm)
   MetaNetX MNXR27655

56. 14mtpalm2eACP[c][e]:nad[c]P+ oxidoreductase (A-specific), EC 1.3.1.10
   14-methyl-trans-hexa-dec-2-enoyl-ACP + H+ + NADPH => 14-methyl-hexa-decanoyl-ACP + NADP+  (cytoplasm)
   Genes: HJ92_RS23390
   MetaNetX MNXR27656

57. 14-methyl-trans-hexa-dec-2-enoyl-ACPNAD+ oxidoreductase (A-specific), EC 1.3.1.9
   14-methyl-trans-hexa-dec-2-enoyl-ACP + H+ + NADH => 14-methyl-hexa-decanoyl-ACP + NAD+  (cytoplasm)
   Genes: HJ92_RS12205
   MetaNetX MNXR27712

58. 12-methyl-trans-tetra-dec-2-enoyl-ACPNAD+ oxidoreductase (A-specific), EC 1.3.1.9
   12-methyl-trans-tetra-dec-2-enoyl-ACP + H+ + NADH => 12-methyl-tetra-decanoyl-ACP + NAD+  (cytoplasm)
   Genes: HJ92_RS12205
   MetaNetX MNXR27711

59. 10-methyl-trans-dodec-2-enoyl-ACPNAD+ oxidoreductase (A-specific), EC 1.3.1.9
   10-methyl-trans-dodec-2-enoyl-ACP + H+ + NADH => 10-methyl-dodecanoyl-ACP + NAD+  (cytoplasm)
   Genes: HJ92_RS12205
   MetaNetX MNXR27710

60. 8-methyl-trans-dec-2-enoyl-ACPNAD+ oxidoreductase (A-specific), EC 1.3.1.9
   8-methyl-trans-dec-2-enoyl-ACP + H+ + NADH => 8-methyl-decanoyl-ACP + NAD+  (cytoplasm)
   Genes: HJ92_RS12205
   MetaNetX MNXR27709

61. 6-methyl-trans-oct-2-enoyl-ACPNAD+ oxidoreductase (A-specific), EC 1.3.1.9
   6-methyl-trans-oct-2-enoyl-ACP + H+ + NADH => 6-methyl-octanoyl-ACP + NAD+  (cytoplasm)
   Genes: HJ92_RS12205
   MetaNetX MNXR27708

62. 4-methyl-trans-hex-2-enoyl-ACPNAD+ oxidoreductase (A-specific), EC 1.3.1.9
   4-methyl-trans-hex-2-enoyl-ACP + H+ + NADH => 4-methyl-hexanoyl-ACP + NAD+  (cytoplasm)
   Genes: HJ92_RS12205
   MetaNetX MNXR27707

63. enoyl-[acyl-carrier-protein] reductase (NADH) (n-C10:0), EC 1.3.1.9
   H+ + NADH + trans-Dec-2-enoyl-[acyl-carrier protein] => Decanoyl-ACP (n-C10:0ACP) + NAD+  (cytoplasm)
   Genes: HJ92_RS12205
   MetaNetX MNXR68768

64. 3-oxoacyl-[acyl-carrier-protein] synthase (n-C12:0), EC 2.3.1.41
   Decanoyl-ACP (n-C10:0ACP) + H+ + Malonyl-[acyl-carrier protein] => 3-Oxododecanoyl-[acyl-carrier protein] + acyl carrier protein + CO2  (cytoplasm)
   Genes: (HJ92_RS21865 or HJ92_RS16855 or HJ92_RS07870) and (HJ92_RS02540 or HJ92_RS17465 or HJ92_RS17475 or HJ92_RS18220)
   MetaNetX MNXR81381

65. 3-oxoacyl-[acyl-carrier-protein] reductase (n-C12:0), EC 1.1.1.100
   3-Oxododecanoyl-[acyl-carrier protein] + H+ + NADPH <=> (R)-3-Hydroxydodecanoyl-[acyl-carrier protein] + NADP+  (cytoplasm)
   Genes: HJ92_RS21465 or HJ92_RS02190 or HJ92_RS20570 or HJ92_RS03350 or HJ92_RS17455 or HJ92_RS00430 or HJ92_RS06320 or HJ92_RS12200 or HJ92_RS08605 or HJ92_RS21055 or HJ92_RS22795 or HJ92_RS05405
   MetaNetX MNXR68184

66. enoyl-[acyl-carrier-protein] reductase (NADPH) (n-C10:0), EC 1.3.1.10
   H+ + NADPH + trans-Dec-2-enoyl-[acyl-carrier protein] => Decanoyl-ACP (n-C10:0ACP) + NADP+  (cytoplasm)
   Genes: HJ92_RS23390
   MetaNetX MNXR68769

67. 10mtundec2eACP[c][e]:nad[c]P+ oxidoreductase (A-specific), EC 1.3.1.10
   10-methyl-trans-undec-2-enoyl-ACP + H+ + NADPH => 10-methyl-undecanoyl-ACP + NADP+  (cytoplasm)
   Genes: HJ92_RS23390
   MetaNetX MNXR27698

68. 10-methyl-undecanoyl-ACPmalonyl-[acyl-carrier-protein] C-acyltransferase (decarboxylating), EC 2.3.1.41
   10-methyl-undecanoyl-ACP + H+ + Malonyl-[acyl-carrier protein] => 12-methyl-3-oxo-tridecanoyl-ACP + acyl carrier protein + CO2  (cytoplasm)
   Genes: (HJ92_RS21865 or HJ92_RS07870 or HJ92_RS16855) and (HJ92_RS02540 or HJ92_RS17475 or HJ92_RS17465 or HJ92_RS18220)
   MetaNetX MNXR47572

69. 12-methyl-3-oxo-tridecanoyl-ACPNADP+ oxidoreductase, EC 1.1.1.100
   12-methyl-3-oxo-tridecanoyl-ACP + H+ + NADPH <=> 12-methyl-3-hydroxy-tridecanoyl-ACP + NADP+  (cytoplasm)
   Genes: HJ92_RS00430 or HJ92_RS17455 or HJ92_RS02190 or HJ92_RS03350 or HJ92_RS20570 or HJ92_RS21465 or HJ92_RS05405 or HJ92_RS22795 or HJ92_RS21055 or HJ92_RS08605 or HJ92_RS12200 or HJ92_RS06320
   MetaNetX MNXR27700

70. 10-methyl-trans-undec-2-enoyl-ACPNAD+ oxidoreductase (A-specific), EC 1.3.1.9
   10-methyl-trans-undec-2-enoyl-ACP + H+ + NADH => 10-methyl-undecanoyl-ACP + NAD+  (cytoplasm)
   Genes: HJ92_RS12205
   MetaNetX MNXR27722

71. enoyl-[acyl-carrier-protein] reductase (NADH) (n-C12:0), EC 1.3.1.9
   H+ + NADH + trans-Dodec-2-enoyl-[acyl-carrier protein] => Dodecanoyl-ACP (n-C12:0ACP) + NAD+  (cytoplasm)
   Genes: HJ92_RS12205
   MetaNetX MNXR68770

72. 3-oxoacyl-[acyl-carrier-protein] synthase (n-C14:0), EC 2.3.1.41
   Dodecanoyl-ACP (n-C12:0ACP) + H+ + Malonyl-[acyl-carrier protein] => 3-Oxotetradecanoyl-[acyl-carrier protein] + acyl carrier protein + CO2  (cytoplasm)
   Genes: (HJ92_RS21865 or HJ92_RS16855 or HJ92_RS07870) and (HJ92_RS18220 or HJ92_RS02540 or HJ92_RS17475 or HJ92_RS17465)
   MetaNetX MNXR81382

73. 3-oxoacyl-[acyl-carrier-protein] reductase (n-C14:0), EC 1.1.1.100
   3-Oxotetradecanoyl-[acyl-carrier protein] + H+ + NADPH <=> (R)-3-Hydroxytetradecanoyl-[acyl-carrier protein] + NADP+  (cytoplasm)
   Genes: HJ92_RS21465 or HJ92_RS02190 or HJ92_RS03350 or HJ92_RS20570 or HJ92_RS00430 or HJ92_RS17455 or HJ92_RS12200 or HJ92_RS06320 or HJ92_RS22795 or HJ92_RS21055 or HJ92_RS08605 or HJ92_RS05405
   MetaNetX MNXR68185

74. enoyl-[acyl-carrier-protein] reductase (NADPH) (n-C12:0), EC 1.3.1.10
   H+ + NADPH + trans-Dodec-2-enoyl-[acyl-carrier protein] => Dodecanoyl-ACP (n-C12:0ACP) + NADP+  (cytoplasm)
   Genes: HJ92_RS23390
   MetaNetX MNXR68771

75. 12mttritec2eACP[c][e]:nad[c]P+ oxidoreductase (A-specific), EC 1.3.1.10
   12-methyl-trans-tridec-2-enoyl-ACP + H+ + NADPH => 12-methyl-tridecanoyl-ACP + NADP+  (cytoplasm)
   Genes: HJ92_RS23390
   MetaNetX MNXR27702

76. 12-methyl-tridecanoyl-ACPmalonyl-[acyl-carrier-protein] C-acyltransferase (decarboxylating), EC 2.3.1.41
   12-methyl-tridecanoyl-ACP + H+ + Malonyl-[acyl-carrier protein] => 14-methyl-3-oxo-pentadecanoyl-ACP + acyl carrier protein + CO2  (cytoplasm)
   Genes: (HJ92_RS21865 or HJ92_RS16855 or HJ92_RS07870) and (HJ92_RS18220 or HJ92_RS17475 or HJ92_RS17465 or HJ92_RS02540)
   MetaNetX MNXR47573

77. 14-methyl-3-oxo-pentadecanoyl-ACPNADP+ oxidoreductase, EC 1.1.1.100
   14-methyl-3-oxo-pentadecanoyl-ACP + H+ + NADPH <=> 14-methyl-3-hydroxy-pentadecanoyl-ACP + NADP+  (cytoplasm)
   Genes: HJ92_RS00430 or HJ92_RS17455 or HJ92_RS03350 or HJ92_RS02190 or HJ92_RS20570 or HJ92_RS21465 or HJ92_RS05405 or HJ92_RS22795 or HJ92_RS08605 or HJ92_RS21055 or HJ92_RS12200 or HJ92_RS06320
   MetaNetX MNXR27704

78. 12-methyl-trans-tridec-2-enoyl-ACPNAD+ oxidoreductase (A-specific), EC 1.3.1.9
   12-methyl-trans-tridec-2-enoyl-ACP + H+ + NADH => 12-methyl-tridecanoyl-ACP + NAD+  (cytoplasm)
   Genes: HJ92_RS12205
   MetaNetX MNXR27723

79. enoyl-[acyl-carrier-protein] reductase (NADH) (n-C14:0), EC 1.3.1.9
   H+ + NADH + trans-Tetradec-2-enoyl-[acyl-carrier protein] => Myristoyl-ACP (n-C14:0ACP) + NAD+  (cytoplasm)
   Genes: HJ92_RS12205
   MetaNetX MNXR68773

80. 3-oxoacyl-[acyl-carrier-protein] synthase (n-C16:0), EC 2.3.1.41
   H+ + Malonyl-[acyl-carrier protein] + Myristoyl-ACP (n-C14:0ACP) => 3-Oxohexadecanoyl-[acyl-carrier protein] + acyl carrier protein + CO2  (cytoplasm)
   Genes: (HJ92_RS16855 or HJ92_RS07870 or HJ92_RS21865) and (HJ92_RS02540 or HJ92_RS17475 or HJ92_RS17465 or HJ92_RS18220)
   MetaNetX MNXR81383

81. 3-oxoacyl-[acyl-carrier-protein] reductase (n-C16:0), EC 1.1.1.100
   3-Oxohexadecanoyl-[acyl-carrier protein] + H+ + NADPH <=> R-3-hydroxypalmitoyl-[acyl-carrier protein] + NADP+  (cytoplasm)
   Genes: HJ92_RS22795 or HJ92_RS08605 or HJ92_RS21055 or HJ92_RS05405 or HJ92_RS12200 or HJ92_RS06320 or HJ92_RS02190 or HJ92_RS20570 or HJ92_RS03350 or HJ92_RS00430 or HJ92_RS17455 or HJ92_RS21465
   MetaNetX MNXR68186

82. enoyl-[acyl-carrier-protein] reductase (NADPH) (n-C14:0), EC 1.3.1.10
   H+ + NADPH + trans-Tetradec-2-enoyl-[acyl-carrier protein] => Myristoyl-ACP (n-C14:0ACP) + NADP+  (cytoplasm)
   Genes: HJ92_RS23390
   MetaNetX MNXR68774

83. 14mtpentdec2eACP[c][e]:nad[c]P+ oxidoreductase (A-specific), EC 1.3.1.10
   14-methyl-trans-pentadec-2-enoyl-ACP + H+ + NADPH => 14-methyl-pentadecanoyl-ACP + NADP+  (cytoplasm)
   Genes: HJ92_RS23390
   MetaNetX MNXR27706

84. 14-methyl-trans-pentadec-2-enoyl-ACPNAD+ oxidoreductase (A-specific), EC 1.3.1.9
   14-methyl-trans-pentadec-2-enoyl-ACP + H+ + NADH => 14-methyl-pentadecanoyl-ACP + NAD+  (cytoplasm)
   Genes: HJ92_RS12205
   MetaNetX MNXR27724

85. enoyl-[acyl-carrier-protein] reductase (NADH) (n-C16:0), EC 1.3.1.9
   H+ + NADH + trans-Hexadec-2-enoyl-[acyl-carrier protein] => NAD+ + Palmitoyl-ACP (n-C16:0ACP)  (cytoplasm)
   Genes: HJ92_RS12205
   MetaNetX MNXR74372

86. 3-oxoacyl-[acyl-carrier-protein] synthase (n-C18:0), EC 2.3.1.41
   H+ + Malonyl-[acyl-carrier protein] + Palmitoyl-ACP (n-C16:0ACP) => 3-Oxooctadecanoyl-[acyl-carrier protein] + acyl carrier protein + CO2  (cytoplasm)
   Genes: (HJ92_RS16855 or HJ92_RS07870 or HJ92_RS21865) and (HJ92_RS02540 or HJ92_RS17475 or HJ92_RS17465 or HJ92_RS18220)
   MetaNetX MNXR79893

87. 3-oxoacyl-[acyl-carrier-protein] reductase (n-C18:0), EC 1.1.1.100
   3-Oxooctadecanoyl-[acyl-carrier protein] + H+ + NADPH <=> (R)-3-Hydroxyoctadecanoyl-[acyl-carrier protein] + NADP+  (cytoplasm)
   Genes: HJ92_RS20570 or HJ92_RS02190 or HJ92_RS03350 or HJ92_RS17455 or HJ92_RS00430 or HJ92_RS21465 or HJ92_RS21055 or HJ92_RS08605 or HJ92_RS22795 or HJ92_RS05405 or HJ92_RS06320 or HJ92_RS12200
   MetaNetX MNXR27735

88. enoyl-[acyl-carrier-protein] reductase (NADPH) (n-C16:0), EC 1.3.1.10
   H+ + NADPH + trans-Hexadec-2-enoyl-[acyl-carrier protein] => NADP+ + Palmitoyl-ACP (n-C16:0ACP)  (cytoplasm)
   Genes: HJ92_RS23390
   MetaNetX MNXR74373